Cardiolipin Biosynthesis CL(14:0/19:0/24:0/i-24:0) (PW203223)

Organism: Homo sapiens
Category: Metabolic

Summary
Cardiolipin (CL) is an important component of the inner mitochondrial membrane where it constitutes about 20% of the total lipid composition. It is essential for the optimal function of numerous enzymes that are involved in mitochondrial energy metabolism (Wikipedia). Cardiolipin biosynthesis occurs mainly in the mitochondria, but there also exists an alternative synthesis route for CDP-diacylglycerol that takes place in the endoplasmic reticulum. This second route may supplement this pathway. All membrane-localized enzymes are coloured dark green in the image. First, dihydroxyacetone phosphate (or glycerone phosphate) from glycolysis is used by the cytosolic enzyme glycerol-3-phosphate dehydrogenase [NAD(+)] to synthesize sn-glycerol 3-phosphate. Second, the mitochondrial outer membrane enzyme glycerol-3-phosphate acyltransferase esterifies an acyl-group to the sn-1 position of sn-glycerol 3-phosphate to form 1-acyl-sn-glycerol 3-phosphate (lysophosphatidic acid or LPA). Third, the enzyme 1-acyl-sn-glycerol-3-phosphate acyltransferase converts LPA into phosphatidic acid (PA or 1,2-diacyl-sn-glycerol 3-phosphate) by esterifying an acyl-group to the sn-2 position of the glycerol backbone. PA is then transferred to the inner mitochondrial membrane to continue cardiolipin synthesis. Fourth, magnesium-dependent phosphatidate cytidylyltransferase catalyzes the conversion of PA into CDP-diacylglycerol. Fifth, CDP-diacylglycerol--glycerol-3-phosphate 3-phosphatidyltransferase synthesizes phosphatidylglycerophosphate (PGP). Sixth, phosphatidylglycerophosphatase and protein-tyrosine phosphatase dephosphorylates PGP to form phosphatidylglycerol (PG). Last, cardiolipin synthase catalyzes the synthesis of cardiolipin by transferring a phosphatidyl group from a second CDP-diacylglycerol to PG. It requires a divalent metal cation cofactor.

References
PMID 16678169, PMID 21173190, PMID 22409430, PMID 16460752